Bacteroides finegoldii DSM 17565 (cgj-tang/MAMBO_MCMC_run): Tyrosine, Tryptophan, and Phenylalanine Metabolism
Organism: Bacteroides finegoldii DSM 17565
17 reactions and 19 genes.
The model file names no subsystems; reactions are grouped by the subsystem or pathway that their identifiers have in BiGG, VMH, KEGG or MetaCyc, so a group may be only a fragment of its pathway.

1. 3-deoxy-D-arabino-heptulosonate 7-phosphate synthetase (DDPA), EC 4.1.2.15
   D-Erythrose 4-phosphate + H2O + Phosphoenolpyruvate → 2-Dehydro-3-deoxy-D-arabino-heptonate 7-phosphate + phosphate  (cytosol)
   Genes: 0000000.0.peg.724 [g197]

2. 3-dehydroquinate synthase (DHQS), EC 4.2.3.4
   2-Dehydro-3-deoxy-D-arabino-heptonate 7-phosphate → 3-Dehydroquinate + phosphate  (cytosol)
   Genes: 0000000.0.peg.685 [g214]

3. 3-dehydroquinate dehydratase, irreversible (DHQTi), EC 4.2.1.10
   3-Dehydroquinate → 3-Dehydroshikimate + H2O  (cytosol)
   Genes: 0000000.0.peg.101 [g215]

4. shikimate dehydrogenase (SHK3Dr), EC 1.1.1.25
   3-Dehydroshikimate + H+ + NADPH ⇌ NADP+ + Shikimate  (cytosol)
   Genes: 0000000.0.peg.3829 [g581]

5. shikimate kinase (SHKK), EC 2.7.1.71
   ATP + Shikimate → ADP + H+ + Shikimate 5-phosphate  (cytosol)
   Genes: 483215.6.peg.3168 [g582]

6. 3-phosphoshikimate 1-carboxyvinyltransferase (PSCVT), EC 2.5.1.19
   Phosphoenolpyruvate + Shikimate 5-phosphate ⇌ 5-O-(1-Carboxyvinyl)-3-phosphoshikimate + phosphate  (cytosol)
   Genes: 483215.6.peg.3890 [g547]

7. chorismate synthase (CHORS), EC 4.2.3.5
   5-O-(1-Carboxyvinyl)-3-phosphoshikimate → chorismate + phosphate  (cytosol)
   Genes: 483215.6.peg.1558 [g165]

8. anthranilate synthase (ANS), EC 4.1.3.27
   chorismate + L-glutamine → anthranilate + L-glutamate(1-) + H+ + pyruvate  (cytosol)
   Genes: 483215.6.peg.1714 [g88] and 483215.6.peg.1715 [g89]

9. anthranilate phosphoribosyltransferase (ANPRT), EC 2.4.2.18
   anthranilate + 5-Phospho-alpha-D-ribose 1-diphosphate → Diphosphate + N-(5-Phospho-D-ribosyl)anthranilate  (cytosol)
   Genes: 483215.6.peg.1713 [g87]

10. phenylalanine transaminase (PHETA1), EC 2.6.1.58
   2-Oxoglutarate + L-phenylalanine ⇌ L-glutamate(1-) + keto-phenylpyruvate  (cytosol)
   Genes: 0000000.0.peg.2502 [g516] or 0000000.0.peg.723 [g239]

11. tyrosine transaminase (TYRTA), EC 2.6.1.5
   2-Oxoglutarate + L-tyrosine ⇌ 3-(4-hydroxyphenyl)pyruvate + L-glutamate(1-)  (cytosol)
   Genes: 0000000.0.peg.2502 [g516] or 0000000.0.peg.723 [g239]

12. chorismate mutase (CHORM), EC 5.4.99.5
   chorismate → Prephenate  (cytosol)
   Genes: 483215.6.peg.724 [g164]

13. prephenate dehydrogenase (PPND), EC 1.3.1.12
   NAD+ + Prephenate → 3-(4-hydroxyphenyl)pyruvate + CO2 + NADH  (cytosol)
   Genes: 483215.6.peg.725 [g394]

14. PrephenateNADP+ oxidoreductase(decarboxylating) (PPND2), EC 1.3.1.13
   NADP+ + Prephenate → 3-(4-hydroxyphenyl)pyruvate + CO2 + NADPH  (cytosol)
   Genes: 0000000.0.peg.725 [g532]

15. prephenate dehydratase (PPNDH), EC 4.2.1.51
   H+ + Prephenate → CO2 + H2O + keto-phenylpyruvate  (cytosol)
   Genes: 483215.6.peg.722 [g533]

16. indole-3-glycerol-phosphate synthase (IGPS), EC 4.1.1.48
   1-(2-Carboxyphenylamino)-1-deoxy-D-ribulose 5-phosphate + H+ → C-(3-Indolyl)-glycerol 3-phosphate + CO2 + H2O  (cytosol)
   Genes: 483215.6.peg.1712 [g354]

17. tryptophan synthase (indoleglycerol phosphate) (TRPS1), EC 4.2.1.20
   C-(3-Indolyl)-glycerol 3-phosphate + L-serine → Glyceraldehyde 3-phosphate + H2O + L-tryptophan  (cytosol)
   Genes: 483215.6.peg.1710 [g622] and 483215.6.peg.1716 [g623]

Genes: 483215.6.peg.1713, 483215.6.peg.1714, 483215.6.peg.1715, 483215.6.peg.724, 483215.6.peg.1558, 0000000.0.peg.724, 0000000.0.peg.685, 0000000.0.peg.101, 483215.6.peg.1712, 0000000.0.peg.2502, 0000000.0.peg.723, 483215.6.peg.725, 0000000.0.peg.725, 483215.6.peg.722, 483215.6.peg.3890, 0000000.0.peg.3829, 483215.6.peg.3168, 483215.6.peg.1710, 483215.6.peg.1716